Organism: Bos taurus
Category: Metabolite Pathway / Metabolic
Propagated by homology from SMP0017586

## Reactions
1. NADH + Dihydroxyacetone phosphate + Hydrogen Ion => NAD + Glycerol 3-phosphate; catalysed by Glycerol-3-phosphate dehydrogenase [NAD(+)], cytoplasmic (GPD1)
2. Pentadecanoyl-CoA + Glycerol 3-phosphate => Coenzyme A + LPA(15:0/0:0); catalysed by Dihydroxyacetone phosphate acyltransferase (GNPAT)
3. Transport: LPA(15:0/0:0) [Mitochondrial Outer Membrane] => LPA(15:0/0:0) [Endoplasmic Reticulum Membrane]
4. Clupanodonoyl-CoA + LPA(15:0/0:0) => Coenzyme A + PA(15:0/22:5(7Z,10Z,13Z,16Z,19Z)); catalysed by 1-acyl-sn-glycerol-3-phosphate acyltransferase alpha (AGPAT1)
5. Water + PA(15:0/22:5(7Z,10Z,13Z,16Z,19Z)) => DG(15:0/22:5(7Z,10Z,13Z,16Z,19Z)/0:0) + Phosphate; catalysed by Lipin 1 (LPIN1)
6. Clupanodonoyl-CoA + DG(15:0/22:5(7Z,10Z,13Z,16Z,19Z)/0:0) => Coenzyme A + TG(15:0/22:5(7Z,10Z,13Z,16Z,19Z)/22:5(7Z,10Z,13Z,16Z,19Z)); catalysed by Diacylglycerol O-acyltransferase 1 (DGAT1)

## Linked pathways
Glycolysis via Dihydroxyacetone phosphate

## Proteins
Glycerol-3-phosphate dehydrogenase [NAD(+)], cytoplasmic (GPD1, Q5EA88); Dihydroxyacetone phosphate acyltransferase (GNPAT, A4IF87); Lipin 1 (LPIN1, E1BPE8); Diacylglycerol O-acyltransferase 1 (DGAT1, Q8MK44); 1-acyl-sn-glycerol-3-phosphate acyltransferase alpha (AGPAT1, Q95JH2)

## Metabolites
Clupanodonoyl-CoA; Coenzyme A; DG(15:0/22:5(7Z,10Z,13Z,16Z,19Z)/0:0); Dihydroxyacetone phosphate; Glycerol 3-phosphate; Hydrogen Ion; LPA(15:0/0:0); NAD; NADH; PA(15:0/22:5(7Z,10Z,13Z,16Z,19Z)); Pentadecanoyl-CoA; Phosphate; TG(15:0/22:5(7Z,10Z,13Z,16Z,19Z)/22:5(7Z,10Z,13Z,16Z,19Z)); Water

## Description
A triglyceride (TG, triacylglycerol, TAG, or triacylglyceride) is an ester derived from glycerol and three fatty acids. Triglycerides are the main constituents of body fat in humans and other animals, as well as vegetable fat. They are also present in the blood to enable the bidirectional transference of adipose fat and blood glucose from the liver, and are a major component of human skin oils (Wikipedia). De novo biosynthesis of triglycerides is also known as the phosphatidic acid pathway, and it is mainly associated with the liver and adipose tissue. All membrane-localized enzymes are coloured dark green in the image. First, dihydroxyacetone phosphate (or glycerone phosphate) from glycolysis is used by the cytosolic enzyme glycerol-3-phosphate dehydrogenase [NAD(+)] to synthesize sn-glycerol 3-phosphate. Second, the mitochondrial outer membrane enzyme glycerol-3-phosphate acyltransferase esterifies an acyl-group to the sn-1 position of sn-glycerol 3-phosphate to form 1-acyl-sn-glycerol 3-phosphate (lysophosphatidic acid or LPA). The next three steps are localized to the endoplasmic reticulum membrane. The enzyme 1-acyl-sn-glycerol-3-phosphate acyltransferase converts LPA into phosphatidic acid (1,2-diacyl-sn-glycerol 3-phosphate) by esterifying an acyl-group to the sn-2 position of the glycerol backbone. Next, magnesium-dependent phosphatidate phosphatase catalyzes the conversion of phosphatidic acid into diacylglycerol. Last, the enzyme diacylglycerol O-acyltransferase synthesizes triacylglycerol from diacylglycerol and a fatty acyl-CoA.

## References
PMID 8944226, PMID 16305752, PMID 11860120, PMID 19393038, PMID 11827942, PMID 12077321

Pathway: De Novo Triacylglycerol Biosynthesis TG(15:0/22:5(7Z,10Z,13Z,16Z,19Z)/22:5(7Z,10Z,13Z,16Z,19Z)) (SMP0073861, PW074877)